Metamodel_130_non_blocked (migp11/consistency-analysis): Taurine and hypotaurine metabolism
Organism: an organism or community that the file does not name
3 reactions.
The model file names no subsystems; reactions are grouped by the subsystem or pathway that their identifiers have in BiGG, VMH, KEGG or MetaCyc, so a group may be only a fragment of its pathway.

- Phosphate + Acetyl-CoA + H+ <-> Acetylphosphate + CoA in the cytosol. Acetyl-CoA:orthophosphate acetyltransferase (EC 2.3.1.8), no gene assigned.
- H+ + Acetate + ATP <-> ADP + Acetylphosphate in the cytosol. ATP:acetate phosphotransferase (EC 2.7.2.1, 2.7.2.15), no gene assigned.
- Taurine + 2-Oxoglutarate + O2 -> CO2 + Succinate + Sulfite + Aminoacetaldehyde in the cytosol. Taurine, 2-oxoglutarate:O2 oxidoreductase (sulfite-forming) (EC 1.14.11.17), no gene assigned.